Reactions with no subsystem in an organism or community that the file does not name
Subsystem of GCF_900176115_Pa (hariszaf/metabolic_toy_model), a genome-scale metabolic model of an organism or community that the file does not name. It holds 147 reactions and 7 genes.

- L-Arginine + H2O -> L-Citrulline + H+ + Ammonia in the cytosol. Arginine deiminase, encoded by NZ_FWWR01000009_1_1387.
- ATP + Ammonia + UTP -> ADP + CTP + H+ + Phosphate in the cytosol. CTP synthase (NH3), encoded by NZ_FWWR01000009_1_182.
- 0.000223 10-Formyltetrahydrofolate + 0.513689 L-Alanine + 0.000223 S-Adenosyl-L-methionine + 0.295792 L-Arginine + 0.241055 L-Asparagine + 0.241055 L-Aspartate + 54.1248 ATP + 0.005205 Calcium + 0.005205 Chloride + 0.000576 CoA + 0.0001 Co2+ + 0.133508 CTP + 0.000709 Copper + 0.09158 L-Cysteine + 0.026166 DATP + 0.027017 DCTP + 0.027017 DGTP + 0.026166 DTTP + 0.000223 FAD + 0.006715 Fe2+ + 0.007808 Iron (Fe3+) + 0.26316 L-Glutamine + 0.26316 L-Glutamate + 0.612638 Glycine + 0.215096 GTP + 48.6015 H2O + 0.094738 L-Histidine + 0.290529 L-Isoleucine + 0.195193 Potassium + 0.450531 L-Leucine + 0.343161 L-Lysine + 0.153686 L-Methionine + 0.008675 Magnesium + 0.000223 5,10-Methylenetetrahydrofolate + 0.000691 Manganese + 0.0001 Menaquinol 8 + 0.001831 NAD+ + 0.000447 NADP+ + 0.185265 L-Phenylalanine + 0.221055 L-Proline + 0.000223 Pyridoxal 5'-phosphate + 0.000223 Riboflavin C17H20N4O6 + 0.215792 L-Serine + 0.004338 Sulfate + 0.000223 5,6,7,8-Tetrahydrofolate + 0.000223 Thiamine diphosphate + 0.253687 L-Threonine + 0.056843 L-Tryptophan + 0.137896 L-Tyrosine + 0.1 Undecaprenyl-diphospho-N-acetylmuramoyl-(N-acetylglucosamine)-L-ala-D-glu-meso-2,6-diaminopimeloyl-D-ala-D-ala + 0.144104 UTP + 0.423162 L-Valine + 0.000341 Zinc -> 53.95 ADP + 53.95 H+ + 53.9457 Phosphate + 0.773903 Diphosphate in the cytosol. Biomass reaction, no gene assigned.
- 1,4-Dihydroxy-2-naphthoate + NAD+ + All-trans-Octaprenyl diphosphate -> 2-Demethylmenaquinone 8 + CO2 + NADH + Diphosphate in the cytosol. 1 4 dihydroxy 2 naphthoate octaprenyltransferase, no gene assigned.
- 2 5 Diamino 6 hydroxy 4 5 phosphoribosylamino pyrimidine + H2O -> 5-Amino-6-(5'-phosphoribosylamino)uracil + Ammonia in the cytosol. Diaminohydroxyphosphoribosylaminopyrimidine deaminase, no gene assigned.
- Flavodoxin (oxidized) - obsolete + H+ + NADPH -> Flavodoxin (reduced) - obsolete + NADP+ in the cytosol. Flavodoxin reductase (NADPH) (EC 1.19.1.1), no gene assigned.
- ATP + L-Glutamate + Ammonia -> ADP + L-Glutamine + Phosphate in the cytosol. Glutamine synthetase, encoded by NZ_FWWR01000009_1_181.
- H+ + Bicarbonate <-> Carbonic acid in the cytosol. Carboxylic acid dissociation, spontaneous (no gene).
- H2O + 4 Porphobilinogen -> 4 H+ + Hydroxymethylbilane + 4 Ammonia in the cytosol. Hydroxymethylbilane synthase, no gene assigned.
- Hydrogen peroxide + H+ + NADH -> 2 H2O + NAD+ in the cytosol. NADH peroxidase (EC 1.11.1.1), encoded by NZ_FWWR01000017_1_113 and NZ_FWWR01000017_1_114.
- H+ + NADH + O2 -> Hydrogen peroxide + NAD+ in the cytosol. NADH oxidase (EC 1.6.3.1, 1.6.3.3), encoded by NZ_FWWR01000009_1_1446 and NZ_FWWR01000009_1_1447.
- 1,5-Diaminopentane <-> in the extracellular space. 1,5-Diaminopentane exchange, no gene assigned.
- 2',3'-Cyclic AMP <-> in the extracellular space. 2',3'-Cyclic AMP exchange, no gene assigned.
- 2',3'-Cyclic CMP <-> in the extracellular space. 2',3'-Cyclic CMP exchange, no gene assigned.
- 2',3'-Cyclic GMP <-> in the extracellular space. 2',3'-Cyclic GMP exchange, no gene assigned.
- 2',3'-Cyclic UMP <-> in the extracellular space. 2',3'-Cyclic UMP exchange, no gene assigned.
- Trans 4 Hydroxy L proline <-> in the extracellular space. Exchange reaction for hydroxy proline, no gene assigned.
- 5'-deoxyribose <-> in the extracellular space. EX_5drib_e, no gene assigned.
- 5-Methylcytosine <-> in the extracellular space. 5 Methylcytosine exchange, no gene assigned.
- 5-Methylthio-5-deoxy-D-ribulose 1-phosphate <-> in the extracellular space. EX_5mdru1p_e, no gene assigned.
- 5-Methylthio-D-ribose <-> in the extracellular space. 5-Methylthio-D-ribose exchange, no gene assigned.
- L-alanine-D-glutamate-meso-2,6-diaminoheptanedioate-D-alanine <-> in the extracellular space. L-alanine-D-glutamate-meso-2,6-diaminoheptanedioate-D-alanine exchange, no gene assigned.
- 3 hydroxyhexanoic acid <-> in the extracellular space. R  3 hydroxyhexanoic acid exchange, no gene assigned.
- 4-aminobenzoate-glutamate <-> in the extracellular space. EX_abg4_e, no gene assigned.
- Acetoacetate <-> in the extracellular space. Acetoacetate exchange, no gene assigned.
- Acetaldehyde <-> in the extracellular space. Acetaldehyde exchange, no gene assigned.
- N-Acetyl-L-glutamate <-> in the extracellular space. Exchange of N-Acetyl-L-Glutamate, no gene assigned.
- R Acetoin <-> in the extracellular space. EX actn R LPAREN e RPAREN, no gene assigned.
- Adenine <-> in the extracellular space. Adenine exchange, no gene assigned.
- Adenosine <-> in the extracellular space. Adenosine exchange, no gene assigned.
- Agmatine <-> in the extracellular space. Agmatine exchange, no gene assigned.
- Ala L asp L <-> in the extracellular space. Ala L asp L exchange, no gene assigned.
- Ala L glu L <-> in the extracellular space. Ala L glu L exchange, no gene assigned.
- D-Alanine <-> in the extracellular space. D-Alanine exchange, no gene assigned.
- L-Alanine <-> in the extracellular space. L-Alanine exchange, no gene assigned.
- D-Alanyl-D-alanine <-> in the extracellular space. D-Alanyl-D-alanine exchange, no gene assigned.
- Allantoin <-> in the extracellular space. Allantoin exchange, no gene assigned.
- N-Acetyl-D-glucosamine(anhydrous)N-Acetylmuramic acid <-> in the extracellular space. N-Acetyl-D-glucosamine(anhydrous)N-Acetylmuramic acid exchange, no gene assigned.
- L-Arginine <-> in the extracellular space. L-Arginine exchange, no gene assigned.
- L-Asparagine <-> in the extracellular space. L-Asparagine exchange, no gene assigned.
- L-Aspartate <-> in the extracellular space. L-Aspartate exchange, no gene assigned.
- Benzoate <-> in the extracellular space. Benzoate exchange, no gene assigned.
- Calcium <-> in the extracellular space. Calcium exchange (EC 3.6.3.8), no gene assigned.
- Catechol <-> in the extracellular space. EX catechol LPAREN e RPAREN, no gene assigned.
- Cellobiose <-> in the extracellular space. Cellobiose exchange, no gene assigned.
- Cys Gly <-> in the extracellular space. Cys-Gly exchange, no gene assigned.
- Choline <-> in the extracellular space. Choline exchange, no gene assigned.
- Choline sulfate <-> in the extracellular space. EX chols LPAREN e RPAREN, no gene assigned.
- Chloride <-> in the extracellular space. Chloride exchange, no gene assigned.
- CO2 <-> in the extracellular space. CO2 exchange, no gene assigned.
- Carbon monoxide <-> in the extracellular space. EX co LPAREN e RPAREN, no gene assigned.
- Co2+ <-> in the extracellular space. Co2+ exchange, no gene assigned.
- Copper <-> in the extracellular space. Cu2+ exchange, no gene assigned.
- L-Cysteine <-> in the extracellular space. L-Cysteine exchange, no gene assigned.
- Cytidine <-> in the extracellular space. Cytidine exchange, no gene assigned.
- Diacetyl <-> in the extracellular space. Diacetyl exchange, no gene assigned.
- Deoxyribose <-> in the extracellular space. Deoxy D Ribose exchange, no gene assigned.
- Ethanolamine <-> in the extracellular space. Ethanolamine exchange, no gene assigned.
- Ethanesulfonate <-> in the extracellular space. Ethanesulfonate exchange, no gene assigned.
- Fe2+ <-> in the extracellular space. Fe2+ exchange, no gene assigned.
- Iron (Fe3+) <-> in the extracellular space. Fe3+ exchange, no gene assigned.
- Ferrypyoverdine P putida KT2440 specific <-> in the extracellular space. Ferrypyoverdine  P putida KT2440 specific  exchange, no gene assigned.
- Folate <-> in the extracellular space. EX fol LPAREN e RPAREN, no gene assigned.
- D-Fructuronate <-> in the extracellular space. D-Fructuronate exchange, no gene assigned.
- L-fuculose <-> in the extracellular space. EX_fuc_e, no gene assigned.
- D-Galactose <-> in the extracellular space. D-Galactose exchange, no gene assigned.
- L-Glutamine <-> in the extracellular space. L-Glutamine exchange, no gene assigned.
- L-Glutamate <-> in the extracellular space. L-Glutamate exchange, no gene assigned.
- Gly asn L <-> in the extracellular space. Gly asn L exchange, no gene assigned.
- Gly asp L <-> in the extracellular space. Gly asp L exchange, no gene assigned.
- Glycine <-> in the extracellular space. Glycine exchange, no gene assigned.
- Gly glu L <-> in the extracellular space. Gly glu L exchange, no gene assigned.
- Gly pro L C7H12N2O3 <-> in the extracellular space. Gly pro L exchange, no gene assigned.
- D-Glyceraldehyde <-> in the extracellular space. D-Glyceraldehyde exchange, no gene assigned.
- Glycine betaine <-> in the extracellular space. Glycine betaine exchange, no gene assigned.
- Glycerol <-> in the extracellular space. Glycerol exchange, no gene assigned.
- Glycolate <-> in the extracellular space. Glycolate exchange, no gene assigned.
- Guanosine <-> in the extracellular space. Guanosine exchange, no gene assigned.
- Reduced glutathione <-> in the extracellular space. Reduced glutathione exchange, no gene assigned.
- Guanine <-> in the extracellular space. Guanine exchange, no gene assigned.
- Hydrogen peroxide <-> in the extracellular space. Hydrogen peroxide exchange, no gene assigned.
- H2O <-> in the extracellular space. H2O exchange, no gene assigned.
- Hydrogen sulfide <-> in the extracellular space. Hydrogen sulfide exchange, no gene assigned.
- H+ <-> in the extracellular space. H+ exchange, no gene assigned.
- Hydroxylamine <-> in the extracellular space. EX_ham_e, no gene assigned.
- L-Histidine <-> in the extracellular space. L-Histidine exchange, no gene assigned.
- L-Homoserine <-> in the extracellular space. L-Homoserine exchange, no gene assigned.
- Hypoxanthine <-> in the extracellular space. Hypoxanthine exchange, no gene assigned.
- L-Isoleucine <-> in the extracellular space. L-Isoleucine exchange, no gene assigned.
- Iron bound extracellular staphyloferrin A <-> in the extracellular space. EX_istfrnA_e, no gene assigned.
- Iron bound extracellular staphyloferrin B <-> in the extracellular space. EX_istfrnB_e, no gene assigned.
- Potassium <-> in the extracellular space. K+ exchange, no gene assigned.
- L-Lactate <-> in the extracellular space. L-Lactate exchange, no gene assigned.
- L-Leucine <-> in the extracellular space. L-Leucine exchange, no gene assigned.
- L-Lysine <-> in the extracellular space. L-Lysine exchange, no gene assigned.
- L-Malate <-> in the extracellular space. L-Malate exchange, no gene assigned.
- Methanol <-> in the extracellular space. Methanol exchange, no gene assigned.
- Met L ala L C8H16N2O3S <-> in the extracellular space. Met L ala L exchange, no gene assigned.
- D-Methionine <-> in the extracellular space. D-Methionine exchange, no gene assigned.
- L-Methionine <-> in the extracellular space. L-Methionine exchange, no gene assigned.
- L methionine R oxide <-> in the extracellular space. L methionine R oxide exchange, no gene assigned.
- L Methionine S oxide <-> in the extracellular space. L Methionine S oxide exchange, no gene assigned.
- Magnesium <-> in the extracellular space. Mg exchange, no gene assigned.
- Manganese <-> in the extracellular space. Mn2+ exchange, no gene assigned.
- Molybdate <-> in the extracellular space. Molybdate exchange, no gene assigned.
- Nitrous oxide <-> in the extracellular space. Nitrous oxide exchange, no gene assigned.
- Ammonium <-> in the extracellular space. Ammonia exchange, no gene assigned.
- Nitrite <-> in the extracellular space. Nitrite exchange, no gene assigned.
- Nitrate <-> in the extracellular space. Nitrate exchange, no gene assigned.
- Nitric oxide <-> in the extracellular space. Nitric oxide exchange, no gene assigned.
- O2 <-> in the extracellular space. O2 exchange, no gene assigned.
- Octadecenoate (n-C18:1) <-> in the extracellular space. Octadecenoate (n-C18:1) exchange, no gene assigned.
- Ornithine <-> in the extracellular space. Ornithine exchange, no gene assigned.
- Phenylacetaldehyde <-> in the extracellular space. Phenylacetaldehyde exchange, no gene assigned.
- Phenethylamine <-> in the extracellular space. Phenethylamine exchange, no gene assigned.
- L-Phenylalanine <-> in the extracellular space. L-Phenylalanine exchange, no gene assigned.
- Protoheme <-> in the extracellular space. Protoheme exchange, no gene assigned.
- Phosphate <-> in the extracellular space. Phosphate exchange, no gene assigned.
- (R)-Pantothenate <-> in the extracellular space. (R)-Pantothenate exchange, no gene assigned.
- L-Proline <-> in the extracellular space. L-Proline exchange, no gene assigned.
- Putrescine <-> in the extracellular space. Putrescine exchange, no gene assigned.
- Pyoverdine P putida specific <-> in the extracellular space. Pyoverdine  P putida specific  exchange, no gene assigned.
- D-Ribose <-> in the extracellular space. D-Ribose exchange, no gene assigned.
- Riboflavin C17H20N4O6 <-> in the extracellular space. Riboflavin exchange, no gene assigned.
- L-Rhamnose <-> in the extracellular space. L-Rhamnose exchange, no gene assigned.
- Salmochelin-S4 <-> in the extracellular space. Salmochelin S4 exchange, no gene assigned.
- Salmochelin-S4-Fe-III <-> in the extracellular space. Salmochelin S4 Fe III exchange, no gene assigned.
- L-Serine <-> in the extracellular space. L-Serine exchange, no gene assigned.
- Sulfite <-> in the extracellular space. Sulfite exchange, no gene assigned.
- Sulfate <-> in the extracellular space. Sulfate exchange, no gene assigned.
- Spermidine <-> in the extracellular space. Spermidine exchange, no gene assigned.
- Staphyloferrin A <-> in the extracellular space. EX_stfrnA_e, no gene assigned.
- Staphyloferrin B <-> in the extracellular space. EX_stfrnB_e, no gene assigned.
- Succinate <-> in the extracellular space. Succinate exchange, no gene assigned.
- Thiamin <-> in the extracellular space. Thiamin exchange, no gene assigned.
- L-Threonine <-> in the extracellular space. L-Threonine exchange, no gene assigned.
- Toluene <-> in the extracellular space. EX tol LPAREN e RPAREN, no gene assigned.
- L-Tryptophan <-> in the extracellular space. L-Tryptophan exchange, no gene assigned.
- Thiosulfate <-> in the extracellular space. Thiosulfate exchange, no gene assigned.
- Trithionate <-> in the extracellular space. Trithionate Exchange, no gene assigned.
- L-Tyrosine <-> in the extracellular space. L-Tyrosine exchange, no gene assigned.
- Uracil <-> in the extracellular space. Uracil exchange, no gene assigned.
- Uridine <-> in the extracellular space. Uridine exchange, no gene assigned.
- L-Valine <-> in the extracellular space. L-Valine exchange, no gene assigned.
- Xanthine <-> in the extracellular space. Xanthine exchange, no gene assigned.
- D-Xylose <-> in the extracellular space. D-Xylose exchange, no gene assigned.
- Zinc <-> in the extracellular space. Zinc exchange, no gene assigned.